1655.52 (emmamglass/PATHGENN): Porphyrin and chlorophyll metabolism
Organism: Actinomyces naeslundii
22 reactions and 37 genes.
The model file names no subsystems; reactions are grouped by the subsystem or pathway that their identifiers have in BiGG, VMH, KEGG or MetaCyc, so a group may be only a fragment of its pathway.
Identifiers like bpl:BURPS1106A_1037 are KEGG genes, often of other species, which seem to stand in for this genome's matching genes.

reaction | equation | compartment | EC | gene rule | PMID
rxn38087_c: CobT | Nicotinate ribonucleotide + Dimethylbenzimidazole ⇌ Niacin + alpha-Ribazole 5'-phosphate + H+ | cytosol | 2.4.2.21 | bpl:BURPS1106A_1037 or bpsa:BBU_1201 | -
rxn03150_c: alpha-ribazole 5-phosphate phosphatase | H2O + alpha-Ribazole 5'-phosphate → alpha-Ribazole + Phosphate | cytosol | 3.1.3.73 | mid:MIP_07095 or mit:OCO_46890 | -
rxn07587_c: S-Adenosyl-L-Methionine:Cobalt-Precorrin-5B (C1)-Methyltransferase | Cobalt-precorrin 5B + S-Adenosyl-L-methionine ⇌ Cobalt-precorrin 6 + S-Adenosyl-homocysteine + H+ | cytosol | 2.1.1.195 | fpa:FPR_29210 or fpr:FP2_02770 or fpra:CG447_11805 or pth:PTH_0951 | -
rxn35413_c: Uroporphyrinogen Methyltransferase | UroporphyrinogenIII + 2 S-Adenosyl-L-methionine ⇌ 2 S-Adenosyl-homocysteine + H+ + Precorrin 2 | cytosol | 2.1.1.107 | xce:Xcel_1626 or aos:AXE84_09020 | -
rxn02774_c: S-Adenosyl-L-methionine:uroporphyrin-III C-methyltransferase | Precorrin 2 + NAD ⇌ Sirohydrochlorin + NADH + 2 H+ | cytosol | 1.3.1.76 | xce:Xcel_1626 or shi:Shel_11590 | -
rxn28987_c: Sirohydrochlorin Ferrochelatase | Sirohydrochlorin + Fe2+ ⇌ Siroheme + 2 H+ | cytosol | 4.99.1.4 | xce:Xcel_1626 or shi:Shel_11590 | -
rxn37661_c: Anaerobic Cobalt Chelatase | Co2+ + Sirohydrochlorin ⇌ Cobalt-precorrin 2 + 2 H+ | cytosol | 4.99.1.3 | kal:KALB_1452 or lgo:JCM16774_2166 | -
rxn31826_c: Ferroxidase, Iron Ii:Oxygen Oxidoreductase | O2 + 4 H+ + 4 Fe2+ ⇌ 4 fe3 + 2 H2O | cytosol | 1.16.3.1 | ppc:HMPREF9154_0706 or ane:AN27039_1516 | -
rxn38136_c: (S)-4-Amino-5-oxopentanoate 4,5-aminomutase | L-Glutamate1-semialdehyde ⇌ 5-Aminolevulinate | cytosol | 5.4.3.8 | ckp:ckrop_1905 or ane:AN27039_0778 or ane:AN27039_0405 | -
rxn28081_c: 5-Aminolevulinate hydro-lyase(adding 5-aminolevulinate and | 2 5-Aminolevulinate → 2 H2O + H+ + Porphobilinogen | cytosol | 4.2.1.24 | aos:AXE84_03975 | -
rxn30743_c: (4-[2-carboxyethyl]-3-[carboxymethyl]pyrrol-2-yl)methyltransferase (hydrolysing) | 4 Porphobilinogen + H2O → Hydroxymethylbilane + 4 NH3 | cytosol | 2.5.1.61, 4.3.1.8 | ane:AN27039_0775 | -
rxn31104_c: Hydroxymethylbilane hydro-lyase(cyclizing) | Hydroxymethylbilane ⇌ H2O + UroporphyrinogenIII | cytosol | 4.2.1.75 | ial:IALB_0540 or bcv:Bcav_2796 or ane:AN27039_0776 | -
rxn27432_c: Uroporphyrinogen Iii Decarboxylase | 4 H+ + UroporphyrinogenIII → 4 CO2 + CoproporphyrinogenIII | cytosol | 4.1.1.37 | ane:AN27039_0772 or aos:AXE84_03955 | -
rxn32318_c: Coproporphyrinogen-Iii:S-Adenosyl-L-Methionine Oxidoreductase(Decarboxylating) | CoproporphyrinogenIII + 2 S-Adenosyl-L-methionine ⇌ 2 5'-Deoxyadenosine + 2 CO2 + 2 L-Methionine + ProtoporphyrinogenIX | cytosol | 1.3.98.3, 1.3.99.22 | thef:E1B22_02630 | -
rxn31241_c: Protoporphyrinogen Oxidase (Ppox) | 2 ProtoporphyrinogenIX + 3 O2 ⇌ 6 H2O + 2 Protoporphyrin | cytosol | 1.3.3.4 | ane:AN27039_0774 or lxx:Lxx01060 | -
rxn38539_c: Magnesium-protoporphyrin IX chelatase | Mg + Protoporphyrin + H2O + ATP ⇌ Mg-protoporphyrin IX + ADP + Phosphate + 3 H+ | cytosol | 6.6.1.1 | mka:MK0192 | -
rxn30378_c: FCLT | Fe2+ + Protoporphyrin ⇌ Heme + 2 H+ | cytosol | 4.99.1.1 | soo:FBF35_02515 or ane:AN27039_0768 or ane:AN27039_0769 or aos:AXE84_03945 or ane:AN27039_2950 | -
rxn16331_c: protoporphyrinogen IX:menaquinone oxidoreductase | ProtoporphyrinogenIX + 3 mql7 ⇌ Protoporphyrin + 3 Menaquinol | cytosol | 1.3.5.3 | avc:NCTC10951_01015 | -
rxn35415_c: RXN-10642 | UroporphyrinogenI + 4 H+ → CoproporphyrinogenI + 4 CO2 | cytosol | 4.1.1.37 | ane:AN27039_0772 or aos:AXE84_03955 | -
rxn04052_c: precorrin-8X methylmutase | Cobalt-precorrin 8 ⇌ Cobyrinate + H+ | cytosol | 5.4.1.2, 5.4.99.60 | cthe:Chro_5334 | -
rxn03512_c: Precorrin 8X 11,12-methylmutase | Precorrin 8 + 3 H+ ⇌ Hydrogenobyrinate | cytosol | 5.4.1.2, 5.4.99.61 | cthe:Chro_5334 | -
rxn03540_c: adenosylcobyric acid synthase (glutamine-hydrolysing) | Adenosyl cobyrinate diamide + 4 H2O + 4 ATP + 4 L-Glutamine ⇌ Adenosylcobyric acid + 4 ADP + 4 Phosphate + 4 L-Glutamate + 4 H+ | cytosol | 6.3.5.10 | rpod:E0E05_12540 | -

Genes: bpl:BURPS1106A_1037, bpsa:BBU_1201, mka:MK0192, ane:AN27039_0774, lxx:Lxx01060, fpa:FPR_29210, fpr:FP2_02770, fpra:CG447_11805, pth:PTH_0951, soo:FBF35_02515, ane:AN27039_0768, ane:AN27039_0769, aos:AXE84_03945, ane:AN27039_2950, mid:MIP_07095, mit:OCO_46890, ane:AN27039_0775, ppc:HMPREF9154_0706, ane:AN27039_1516, xce:Xcel_1626, shi:Shel_11590, aos:AXE84_09020, ckp:ckrop_1905, ane:AN27039_0778, ane:AN27039_0405, thef:E1B22_02630, avc:NCTC10951_01015, kal:KALB_1452, lgo:JCM16774_2166, ane:AN27039_0772, aos:AXE84_03955, aos:AXE84_03975, cthe:Chro_5334, ial:IALB_0540, bcv:Bcav_2796, ane:AN27039_0776, rpod:E0E05_12540